# Naphthalene degradation - Azospirillum brasilense Sp 7
KEGG pathway abf00626
Organism: Azospirillum brasilense Sp 7 (Prokaryotes > Bacteria > Alphaproteobacteria > Azospirillum)
Genes are placed on KEGG's reference pathway by orthology. The organism may not use every step.
Class: Metabolism > Xenobiotics biodegradation and metabolism

Reactions:
  1-Hydroxymethylnaphthalene => 1-Naphthaldehyde. 1-Hydroxymethylnaphthalene + NAD+ <=> 1-Naphthaldehyde + NADH + H+ (R06917, EC 1.1.1.1). Catalysed by S-(hydroxymethyl)glutathione dehydrogenase / alcohol dehydrogenase: AMK58_15110; acetaldehyde dehydrogenase / alcohol dehydrogenase: AMK58_25455; alcohol dehydrogenase, propanol-preferring: AMK58_28160.
  (2-Naphthyl)methanol => 2-Naphthaldehyde. (2-Naphthyl)methanol + NAD+ <=> 2-Naphthaldehyde + NADH + H+ (R06927, EC 1.1.1.1). Catalysed by S-(hydroxymethyl)glutathione dehydrogenase / alcohol dehydrogenase: AMK58_15110; acetaldehyde dehydrogenase / alcohol dehydrogenase: AMK58_25455; alcohol dehydrogenase, propanol-preferring: AMK58_28160.
